B_thetaiotaomicron_VPI5482 (cumbof/muODE): ATP biosynthesis
Organism: an organism or community that the file does not name
3 reactions and 5 genes.

- H2O + ATP -> H+ + ADP + Phosphate in the cytosol. ATP phosphohydrolase (protein-secreting) (EC 7.1.2.2), encoded by NC_004663_1_1334 or NC_004663_1_737 or NC_004663_1_119 or NC_004663_1_1326 or NC_004663_1_823.
- ADP [cytosol] + Phosphate [cytosol] + 4 H+ [extracellular space] -> 3 H+ [cytosol] + H2O [cytosol] + ATP [cytosol]. F(1)-ATPase (EC 7.1.2.2), encoded by NC_004663_1_1334 or NC_004663_1_737.
- 2 H+ [cytosol] + H2O [cytosol] + ATP [cytosol] -> ADP [cytosol] + Phosphate [cytosol] + 3 H+ [extracellular space]. ATP synthase (three protons for one ATP) (EC 7.1.2.2), encoded by NC_004663_1_1334 or NC_004663_1_737.